Cholesterol metabolism in Enterococcus durans FB129 CNAB 4
Subsystem of AGORA2 Enterococcus durans FB129 CNAB 4, a genome-scale metabolic model of Enterococcus durans FB129 CNAB 4, version 2.01. It holds 4 reactions and 4 genes.

1. Dimethylallyltranstransferase (DMATT), EC 2.5.1.1
   Dimethylallyl diphosphate + Isopentenyl diphosphate -> Geranyl diphosphate + Diphosphate  (cytosol)
   Genes: unknown genes and HMPREF9307_RS05905 and unknown gene
   Rhea 22411; KEGG R01658; MetaNetX MNXR97512

2. Geranyltranstransferase (GRTT), EC 2.5.1.10
   Geranyl diphosphate + Isopentenyl diphosphate -> Farnesyl diphosphate + Diphosphate  (cytosol)
   Genes: unknown genes and HMPREF9307_RS05905
   Rhea 19364; KEGG R02003; MetaNetX MNXR99634

3. Farnesyltranstransferase (FRTT), EC 2.5.1.29
   Farnesyl diphosphate + Isopentenyl diphosphate -> 2-trans,6-trans,10-trans-geranylgeranyl diphosphate(3-) + Diphosphate  (cytosol)
   Genes: HMPREF9307_RS15445 or HMPREF9307_RS15450
   MetaNetX MNXR55435

4. Farnesyltranstransferase (Trans, Trans, Cis-Geranylgeranyl Diphosphate-Generating) (FT), EC 2.5.1.-
   Farnesyl diphosphate + Isopentenyl diphosphate -> Diphosphate + trans,trans,cis-Geranylgeranyl diphosphate  (cytosol)
   Genes: HMPREF9307_RS09370
   MetaNetX MNXR99666